Streptomyces coelicolor A3(2) (jmcamza/biotech-strains-gems): Nucleotide Salvage Pathway
Organism: Streptomyces coelicolor
112 reactions and 72 genes.
The model file names no subsystems; reactions are grouped by the subsystem or pathway that their identifiers have in BiGG, VMH, KEGG or MetaCyc, so a group may be only a fragment of its pathway.

- 2',3'-Cyclic UMP + H2O => 3'-UMP + H+ in the periplasm. 2',3'-cyclic-nucleotide phosphodiesterase (UMP) (periplasm) (EC 3.1.4.16), encoded by NP_626276.1.
- 3'-UMP + H2O => Phosphate + Uridine in the periplasm. 3'-nucleotidase (UMP) (periplasm) (EC 3.1.3.6), encoded by NP_626276.1.
- 2',3'-Cyclic CMP + H2O => 3'-cmp + H+ in the periplasm. 2',3'-cyclic-nucleotide phosphodiesterase (CMP) (periplasm) (EC 3.1.4.16), encoded by NP_626276.1.
- 3'-cmp + H2O => Cytidine + Phosphate in the periplasm. 3'-nucleotidase (CMP) (periplasm) (EC 3.1.3.6), encoded by NP_626276.1.
- 2',3'-Cyclic AMP + H2O => 3'-AMP + H+ in the periplasm. 2',3'-cyclic-nucleotide phosphodiesterase (AMP) (periplasm) (EC 3.1.4.16), encoded by NP_626276.1.
- 3'-AMP + H2O => Adenosine + Phosphate in the periplasm. 3'-nucleotidase (AMP) (periplasm) (EC 3.1.3.6), encoded by NP_626276.1.
- 2',3'-Cyclic GMP + H2O => 3'-GMP + H+ in the periplasm. 2',3'-cyclic-nucleotide phosphodiesterase (GMP) (periplasm) (EC 3.1.4.16), encoded by NP_626276.1.
- 3'-GMP + H2O => Guanosine + Phosphate in the periplasm. 3'-nucleotidase (GMP) (periplasm) (EC 3.1.3.6), encoded by NP_626276.1.
- AMP + ATP <=> 2 ADP in the cytosol. Adenylate kinase (EC 2.7.4.3), encoded by NP_733646.1.
- AMP + GTP <=> ADP + GDP in the cytosol. Adentylate kinase (GTP) (EC 2.7.4.4), encoded by NP_733646.1.
- ATP => CAMP + Diphosphate in the cytosol. Adenylate cyclase (EC 4.6.1.1), encoded by NP_625667.1 or NP_629081.1.
- CAMP + H2O => AMP + H+ in the cytosol. 3',5'-cyclic-nucleotide phosphodiesterase (EC 3.1.4.53), encoded by NP_630184.1.
- ATP + H+ + H2O => ITP + Ammonium in the cytosol. ATP amine hydrolysis (spontaneous) (EC 3.5.4.18), spontaneous (no gene).
- AMP + ITP <=> ADP + IDP in the cytosol. Adentylate kinase (ITP), encoded by NP_733646.1.
- H2O + ITP => H+ + IDP + Phosphate in the cytosol. Nucleoside-triphosphatase (ITP) (EC 3.6.1.5), encoded by NP_630254.1.
- H2O + ITP => H+ + IMP + Diphosphate in the cytosol. Nucleoside triphosphate pyrophosphorylase (itp) (EC 3.6.1.8), encoded by NP_627128.1 or NP_627318.1.
- Cytosine + H+ + H2O => Ammonium + Uracil in the cytosol. Cytosine deaminase (EC 3.5.4.1), encoded by NP_628220.1 or NP_628795.1.
- H+ + NADH + O2 + Uracil => NAD+ + Ureidoacrylate peracid in the cytosol. Pyrimidine oxygenase, encoded by (NP_625377.1 and NP_625734.1) or (NP_625734.1 and NP_629242.1).
- H2O + Ureidoacrylate peracid => Carbamate + H+ + Peroxyaminoacrylate in the cytosol. Peroxyureidoacrylate hydrolase (EC 3.5.1.110), encoded by NP_627545.1.
- Carbamate + 2 H+ => CO2 + Ammonium in the cytosol. Carbamate deaminase (EC 4.2.1.104), spontaneous (no gene).
- NADH + Peroxyaminoacrylate => 3-Aminoacrylate + H2O + NAD+ in the cytosol. Peroxyaminoacrylate reductase, encoded by NP_629142.1 or NP_630561.1.
- 3-Aminoacrylate + H+ + H2O => Malonate semialdehyde + Ammonium in the cytosol. 3-aminoacrylate hydrolase (EC 3.5.1.-), encoded by NP_625391.1 or NP_627445.1 or NP_628564.1.
- 5-Phospho-alpha-D-ribose 1-diphosphate + Uracil => Diphosphate + UMP in the cytosol. Uracil phosphoribosyltransferase (EC 2.4.2.9), encoded by NP_625768.1 or NP_628223.1.
- H2O + UMP => Phosphate + Uridine in the cytosol. 5'-nucleotidase (UMP) (EC 3.1.3.5), encoded by NP_625397.1 or NP_626276.1 or NP_629683.1.
- ATP + Uridine => ADP + H+ + UMP in the cytosol. Uridine kinase  ATPUridine (EC 2.7.1.48), encoded by NP_733512.1.
- ATP + UMP <=> ADP + UDP in the cytosol. UMP kinase (EC 2.7.4.4), encoded by NP_626032.1 or NP_629760.1.
- GTP + Uridine => GDP + H+ + UMP in the cytosol. Uridine kinase (GTP:Uridine) (EC 2.7.1.48), encoded by NP_733512.1.
- ATP + CMP <=> ADP + CDP in the cytosol. Cytidylate kinase (CMP) (EC 2.7.4.25), encoded by NP_626032.1.
- ATP + CDP <=> ADP + CTP in the cytosol. Nucleoside-diphosphate kinase (ATP:CDP) (EC 2.7.4.6), encoded by NP_626849.1.
- CTP + H2O => CDP + H+ + Phosphate in the cytosol. Nucleoside-triphosphatase (CTP) (EC 3.6.1.5), encoded by NP_630254.1.
- CDP + Reduced thioredoxin => DCDP + H2O + Oxidized thioredoxin in the cytosol. Ribonucleoside-diphosphate reductase (CDP) (EC 1.17.4.1), encoded by NP_625184.1 or NP_628075.1 or NP_629929.1 or (NP_629372.1 and NP_629373.1).
- ATP + DCMP <=> ADP + DCDP in the cytosol. Cytidylate kinase (dCMP) (EC 2.7.4.25), encoded by NP_626032.1.
- ATP + DCDP <=> ADP + DCTP in the cytosol. Nucleoside-diphosphate kinase (ATP:dCDP) (EC 2.7.4.6), encoded by NP_626849.1.
- DCTP + H+ + H2O => DUTP + Ammonium in the cytosol. DCTP deaminase (EC 3.5.4.13), encoded by NP_627870.1.
- DUTP + H2O => DUMP + H+ + Diphosphate in the cytosol. DUTP diphosphatase (EC 3.6.1.23), encoded by NP_627318.1 or NP_629990.1 or NP_630048.1.
- DUMP + H2O => Deoxyuridine + Phosphate in the cytosol. 5'-nucleotidase (dUMP) (EC 3.1.3.89), encoded by NP_625397.1 or NP_626276.1 or NP_629683.1.
- ATP + Deoxyuridine => ADP + DUMP + H+ in the cytosol. Deoxyuridine kinase (ATP:Deoxyuridine) (EC 2.7.1.21), encoded by NP_629968.1.
- DUMP + 5,10-Methylenetetrahydrofolate => 7,8-Dihydrofolate + DTMP in the cytosol. Thymidylate synthase (EC 2.1.1.45), encoded by NP_631128.1.
- ATP + DTMP <=> ADP + DTDP in the cytosol. DTMP kinase (EC 2.7.4.9), encoded by NP_627740.1.
- ATP + DTDP <=> ADP + DTTP in the cytosol. Nucleoside-diphosphate kinase (ATP:dTDP) (EC 2.7.4.6), encoded by NP_626849.1.
- DTTP + H2O => DTMP + H+ + Diphosphate in the cytosol. Nucleoside triphosphate pyrophosphorylase (dttp) (EC 3.6.1.19), encoded by NP_627318.1 or NP_630048.1.
- DTMP + H2O => Phosphate + Thymidine in the cytosol. 5'-nucleotidase (dTMP) (EC 3.1.3.89), encoded by NP_625397.1 or NP_626276.1 or NP_629683.1.
- ATP + Thymidine => ADP + DTMP + H+ in the cytosol. Thymidine kinase (ATP:thymidine) (EC 2.7.1.21), encoded by NP_629968.1.
- Phosphate + Thymidine <=> 2-Deoxy-D-ribose 1-phosphate + Thymine in the cytosol. Thymidine phosphorylase (EC 2.4.2.4), encoded by NP_629043.1.
- Deoxyadenosine + Phosphate <=> 2-Deoxy-D-ribose 1-phosphate + Adenine in the cytosol. Purine-nucleoside phosphorylase (Deoxyadenosine) (EC 2.4.2.1), encoded by NP_629070.1.
- Deoxyguanosine + Phosphate <=> 2-Deoxy-D-ribose 1-phosphate + Guanine in the cytosol. Purine-nucleoside phosphorylase (Deoxyguanosine) (EC 2.4.2.4), encoded by NP_629070.1.
- Deoxyinosine + Phosphate <=> 2-Deoxy-D-ribose 1-phosphate + Hypoxanthine in the cytosol. Purine-nucleoside phosphorylase (Deoxyinosine) (EC 2.4.2.4), encoded by NP_629070.1.
- H2O + Hypoxanthine + NAD+ => H+ + NADH + Xanthine in the cytosol. Hypoxanthine dehydrogenase (EC 1.17.1.4), encoded by NP_630276.1 or NP_630278.1 or (NP_629123.1 and NP_629124.1).
- Phosphate + Xanthosine <=> Alpha-D-Ribose 1-phosphate + Xanthine in the cytosol. Purine-nucleoside phosphorylase (Xanthosine) (EC 2.4.2.1), encoded by NP_629070.1.
- Adenosine + Phosphate <=> Adenine + Alpha-D-Ribose 1-phosphate in the cytosol. Purine-nucleoside phosphorylase (Adenosine) (EC 2.4.2.1), encoded by NP_629070.1.
- Adenine + 5-Phospho-alpha-D-ribose 1-diphosphate => AMP + Diphosphate in the cytosol. Adenine phosphoribosyltransferase (EC 2.4.2.8), encoded by NP_625793.1.
- Guanosine + Phosphate <=> Guanine + Alpha-D-Ribose 1-phosphate in the cytosol. Purine-nucleoside phosphorylase (Guanosine) (EC 2.4.2.15), encoded by NP_629070.1.
- Guanine + H+ + H2O => Ammonium + Xanthine in the cytosol. Guanine deaminase (EC 3.5.4.3), encoded by NP_629126.1.
- H2O + NAD+ + Xanthine => H+ + NADH + Urate in the cytosol. Xanthine dehydrogenase (EC 1.17.1.4), encoded by NP_630276.1 or NP_630278.1 or NP_630753.1 or (NP_629123.1 and NP_629124.1).
- 5-Phospho-alpha-D-ribose 1-diphosphate + Xanthine => Diphosphate + Xanthosine 5'-phosphate in the cytosol. Xanthine phosphoribosyltransferase (EC 2.4.2.8), encoded by NP_627869.1.
- H2O + Xanthosine 5'-phosphate => Phosphate + Xanthosine in the cytosol. 5'-nucleotidase (XMP) (EC 3.1.3.5), encoded by NP_626276.1.
- Guanine + 5-Phospho-alpha-D-ribose 1-diphosphate => GMP + Diphosphate in the cytosol. Guanine phosphoribosyltransferase (EC 2.4.2.8), encoded by NP_627869.1.
- ATP + GMP <=> ADP + GDP in the cytosol. Guanylate kinase (GMP:ATP) (EC 2.7.4.8), encoded by NP_624833.1 or NP_625759.1.
- GMP + H2O => Guanosine + Phosphate in the cytosol. 5'-nucleotidase (GMP) (EC 3.1.3.5), encoded by NP_626276.1.
- Inosine + Phosphate <=> Hypoxanthine + Alpha-D-Ribose 1-phosphate in the cytosol. Purine-nucleoside phosphorylase (Inosine) (EC 2.4.2.15), encoded by NP_629070.1.
- Hypoxanthine + 5-Phospho-alpha-D-ribose 1-diphosphate => IMP + Diphosphate in the cytosol. Hypoxanthine phosphoribosyltransferase (Hypoxanthine) (EC 2.4.2.8), encoded by NP_627611.1 or NP_627869.1.
- ATP + DUDP <=> ADP + DUTP in the cytosol. Nucleoside-diphosphate kinase (ATP:dUDP) (EC 2.7.4.6), encoded by NP_626849.1.
- DCTP + H2O => DCMP + H+ + Diphosphate in the cytosol. Nucleoside triphosphate pyrophosphorylase (dctp) (EC 3.6.1.65), encoded by NP_627318.1 or NP_629252.1 or NP_630048.1.
- DCMP + H2O => Deoxycytidine + Phosphate in the cytosol. 5'-nucleotidase (dCMP) (EC 3.1.3.89), encoded by NP_626276.1.
- Deoxycytidine + H+ + H2O => Deoxyuridine + Ammonium in the cytosol. Deoxycytidine deaminase (EC 3.5.4.5), encoded by NP_629808.1.
- CTP + H2O => CMP + H+ + Diphosphate in the cytosol. Nucleoside triphosphate pyrophosphorylase (ctp) (EC 3.6.1.8), encoded by NP_627318.1 or NP_629252.1.
- CTP + Flavodoxin (reduced) - obsolete => DCTP + H2O + Flavodoxin (oxidized) - obsolete in the cytosol. Ribonucleoside-triphosphate reductase (CTP) (flavodoxin), no gene assigned.
- 2 GTP => 2 Diphosphate + Cyclic diguanosine monophosphate in the cytosol. Diguanylate cyclase, encoded by NP_625110.1 or NP_625111.1 or NP_625226.1 or NP_627046.1 or NP_628333.1 or NP_628403.1 or NP_629060.1 or NP_629084.1 or NP_629485.1.
- GTP + 2 H2O => GMP + 2 H+ + 2 Phosphate in the cytosol. GTP diphosphohydrolase (EC 3.6.1.5), encoded by NP_625792.1.
- GTP + H+ + H2O => Ammonium + XTP in the cytosol. GTP amine hydrolysis (spontaneous), spontaneous (no gene).
- H2O + XTP => H+ + Diphosphate + Xanthosine 5'-phosphate in the cytosol. Nucleoside triphosphate pyrophosphorylase (xtp) (EC 3.6.1.66), encoded by NP_627128.1.
- GTP => 3',5'-Cyclic GMP + Diphosphate in the cytosol. Guanylate cyclase (EC 4.6.1.2), encoded by NP_625667.1.
- 3',5'-Cyclic GMP + H2O => GMP + H+ in the cytosol. 3',5'-cyclic-nucleotide phosphodiesterase (EC 3.1.4.35), encoded by NP_630184.1.
- H2O + 5-Phosphoguanylyl(3->5)guanosine => 2 GMP + H+ in the cytosol. Linear diguanylate phosphodiesterase, no gene assigned.
- ATP + GDP <=> ADP + GTP in the cytosol. Nucleoside-diphosphate kinase (ATP:GDP) (EC 2.7.4.6), encoded by NP_626849.1.
- ATP + UDP <=> ADP + UTP in the cytosol. Nucleoside-diphosphate kinase (ATP:UDP) (EC 2.7.4.6), encoded by NP_626849.1.
- H2O + UTP => H+ + Diphosphate + UMP in the cytosol. Nucleoside triphosphate pyrophosphorylase (utp) (EC 3.6.1.8), encoded by NP_627318.1.
- ATP + H+ + Nicotinate D-ribonucleotide <=> Deamino-NAD+ + Diphosphate in the cytosol. Nicotinate-nucleotide adenylyltransferase (EC 2.7.7.18), encoded by NP_626817.1.
- H2O + Xanthosine 5'-phosphate => Phosphate + Xanthosine in the periplasm. 5'-nucleotidase (XMP) (EC 3.1.3.5), encoded by NP_628329.1.
- H2O + IMP => Inosine + Phosphate in the periplasm. 5'-nucleotidase (IMP) (EC 3.1.3.5), encoded by NP_628329.1.
- H2O + UMP => Phosphate + Uridine in the periplasm. 5'-nucleotidase (UMP) (EC 3.1.3.5), encoded by NP_628329.1.
- DCMP + H2O => Deoxycytidine + Phosphate in the periplasm. 5'-nucleotidase (dCMP) (EC 3.1.3.89), encoded by NP_628329.1.
- CMP + H2O => Cytidine + Phosphate in the cytosol. 5'-nucleotidase (CMP) (EC 3.1.3.91), encoded by NP_626276.1.
- Cytidine + H+ + H2O => Ammonium + Uridine in the cytosol. Cytidine deaminase (EC 3.5.4.5), encoded by NP_629042.1 or NP_629808.1.
- ATP + Cytidine => ADP + CMP + H+ in the cytosol. ATP:cytidine 5'-phosphotransferase (EC 2.7.1.48), encoded by NP_733512.1.
- Cytidine + GTP => CMP + GDP + H+ in the cytosol. Cytidine kinase (GTP) (EC 2.7.1.48), encoded by NP_733512.1.
- CMP + H2O => Cytidine + Phosphate in the periplasm. 5'-nucleotidase (CMP) (EC 3.1.3.91), encoded by NP_628329.1.
- DTMP + H2O => Phosphate + Thymidine in the periplasm. 5'-nucleotidase (dTMP) (EC 3.1.3.89), encoded by NP_628329.1.
- DAMP + H2O => Deoxyadenosine + Phosphate in the periplasm. 5'-nucleotidase (dAMP) (EC 3.1.3.89), encoded by NP_628329.1.
- AMP + H2O => Adenosine + Phosphate in the cytosol. 5'-nucleotidase (AMP) (EC 3.1.3.5), encoded by NP_626276.1.
- Adenosine + H+ + H2O => Inosine + Ammonium in the cytosol. Adenosine deaminase (EC 3.5.4.4), encoded by NP_626784.1 or NP_629054.1 or NP_629792.1.
- Adenosine + ATP => ADP + AMP + H+ in the cytosol. Adenosine kinase (EC 2.7.1.74), encoded by NP_626414.1 or NP_733646.1.
- AMP + H2O => Adenosine + Phosphate in the periplasm. 5'-nucleotidase (AMP) (EC 3.1.3.5), encoded by NP_628329.1.
- DGMP + H2O => Deoxyguanosine + Phosphate in the periplasm. 5'-nucleotidase (dGMP) (EC 3.1.3.89), encoded by NP_628329.1.
- GMP + H2O => Guanosine + Phosphate in the periplasm. 5'-nucleotidase (GMP) (EC 3.1.3.5), encoded by NP_628329.1.
- GTP + H2O => GDP + H+ + Phosphate in the cytosol. Nucleoside-triphosphatase (GTP) (EC 3.6.5.6), encoded by NP_630254.1.
- GTP + H2O => GMP + H+ + Diphosphate in the cytosol. Nucleoside triphosphate pyrophosphorylase (gtp) (EC 3.6.1.8), encoded by NP_627318.1.
- ATP + H2O => AMP + H+ + Diphosphate in the cytosol. Nucleoside triphosphate pyrophosphorylase (atp) (EC 3.6.1.8), encoded by NP_627318.1.
- GTP + H2O => Guanosine + Inorganic triphosphate in the cytosol. Nucleoside triphosphate tripolyhydrolase, encoded by NP_626712.1.
- ADP + Reduced thioredoxin => DADP + H2O + Oxidized thioredoxin in the cytosol. Ribonucleoside-diphosphate reductase (ADP) (EC 1.17.4.1), encoded by NP_625184.1 or NP_628075.1 or NP_629929.1 or (NP_629372.1 and NP_629373.1).
- ATP + DAMP <=> ADP + DADP in the cytosol. Deoxyadenylate kinase (EC 2.7.4.3), encoded by NP_628082.1 or NP_733646.1.
- ATP + DADP <=> ADP + DATP in the cytosol. Nucleoside-diphosphate kinase (ATP:dADP) (EC 2.7.4.6), encoded by NP_626849.1.
- DATP + H2O => DAMP + H+ + Diphosphate in the cytosol. Nucleoside triphosphate pyrophosphorylase (datp) (EC 3.6.1.19), encoded by NP_627318.1.
- DAMP + H2O => Deoxyadenosine + Phosphate in the cytosol. 5'-nucleotidase (dAMP) (EC 3.1.3.89), encoded by NP_626276.1.
- Deoxyadenosine + H+ + H2O => Deoxyinosine + Ammonium in the cytosol. Deoxyadenosine deaminase (EC 3.5.4.4), encoded by NP_626784.1 or NP_629792.1.
- GDP + Reduced thioredoxin => DGDP + H2O + Oxidized thioredoxin in the cytosol. Ribonucleoside-diphosphate reductase (GDP) (EC 1.17.4.1), encoded by NP_625184.1 or NP_628075.1 or NP_629929.1 or (NP_629372.1 and NP_629373.1).
- ATP + DGMP <=> ADP + DGDP in the cytosol. Deoxyguanylate kinase (dGMP:ATP) (EC 2.7.4.8), encoded by NP_624833.1 or NP_625759.1.
- ATP + DGDP <=> ADP + DGTP in the cytosol. Nucleoside-diphosphate kinase (ATP:dGDP) (EC 2.7.4.6), encoded by NP_626849.1.
- DGTP + H2O => DGMP + H+ + Diphosphate in the cytosol. Nucleoside triphosphate pyrophosphorylase (dgtp) (EC 3.6.1.19), encoded by NP_627318.1.
- DGMP + H2O => Deoxyguanosine + Phosphate in the cytosol. 5'-nucleotidase (dGMP) (EC 3.1.3.89), encoded by NP_626276.1.
- DGTP + H2O => Deoxyguanosine + Inorganic triphosphate in the cytosol. Nucleoside triphosphate tripolyhydrolase (EC 3.1.5.1), encoded by NP_626712.1.
- Reduced thioredoxin + UDP => DUDP + H2O + Oxidized thioredoxin in the cytosol. Ribonucleoside-diphosphate reductase (UDP) (EC 1.17.4.1), encoded by NP_625184.1 or NP_628075.1 or NP_629929.1 or (NP_629372.1 and NP_629373.1).

Genes: NP_626276.1, NP_625391.1, NP_627445.1, NP_628564.1, NP_626784.1, NP_629054.1, NP_629792.1, NP_733646.1, NP_625667.1, NP_629081.1, NP_626414.1, NP_625793.1, NP_628220.1, NP_628795.1, NP_629042.1, NP_629808.1, NP_733512.1, NP_626032.1, NP_628082.1, NP_627870.1, NP_624833.1, NP_625759.1, NP_625110.1, NP_625111.1, NP_625226.1, NP_627046.1, NP_628333.1, NP_628403.1, NP_629060.1, NP_629084.1, NP_629485.1, NP_627740.1, NP_629968.1, NP_627318.1, NP_629990.1, NP_630048.1, NP_625792.1, NP_629126.1, NP_627869.1, NP_630276.1, NP_630278.1, NP_629123.1, NP_629124.1, NP_627611.1, NP_626849.1, NP_626817.1, NP_625397.1, NP_629683.1, NP_628329.1, NP_630254.1, NP_627128.1, NP_629252.1, NP_626712.1, NP_630184.1, NP_629142.1, NP_630561.1, NP_629070.1, NP_625377.1, NP_625734.1, NP_629242.1, NP_625184.1, NP_628075.1, NP_629929.1, NP_629372.1, NP_629373.1, NP_629043.1, NP_631128.1, NP_629760.1, NP_625768.1, NP_628223.1, NP_627545.1, NP_630753.1